AGORA2 Streptococcus sanguinis VMC66: Histidine metabolism
Organism: Streptococcus sanguinis VMC66
17 reactions and 24 genes.

1. ATP phosphoribosyltransferase, EC 2.4.2.17
   ATP + 5-Phospho-alpha-D-ribose 1-diphosphate => Diphosphate + 1-(5-Phosphoribosyl)-ATP  (cytosol)
   Genes: 888825.3.286_2.peg or 888825.3.287_1.peg

2. phosphoribosyl-ATP pyrophosphatase, EC 3.6.1.31
   Water + 1-(5-Phosphoribosyl)-ATP => proton + Diphosphate + 1-(5-Phosphoribosyl)-AMP  (cytosol)
   Genes: 888825.3.294_4.peg

3. phosphoribosyl-AMP cyclohydrolase, EC 3.5.4.19
   Water + 1-(5-Phosphoribosyl)-AMP => 1-(5-Phosphoribosyl)-5-[(5-phosphoribosylamino)methylideneamino]imidazole-4-carboxamide  (cytosol)
   Genes: 888825.3.293_5.peg

4. 1-(5-phosphoribosyl)-5-[(5-phosphoribosylamino)methylideneamino)imidazole-4-carboxamide isomerase, EC 5.3.1.16
   1-(5-Phosphoribosyl)-5-[(5-phosphoribosylamino)methylideneamino]imidazole-4-carboxamide <=> 5-[(5-phospho-1-deoxyribulos-1-ylamino)methylideneamino]-1-(5-phosphoribosyl)imidazole-4-carboxamide  (cytosol)
   Genes: 888825.3.291_6.peg

5. Imidazole-glycerol-3-phosphate synthase, EC 2.4.2.-
   L-glutamine + 5-[(5-phospho-1-deoxyribulos-1-ylamino)methylideneamino]-1-(5-phosphoribosyl)imidazole-4-carboxamide => 5-Amino-1-(5-Phospho-D-ribosyl)imidazole-4-carboxamide + D-erythro-1-(Imidazol-4-yl)glycerol 3-phosphate + L-glutamate + proton  (cytosol)
   Genes: 888825.3.290_7.peg

6. imidazoleglycerol-phosphate dehydratase, EC 4.2.1.19
   D-erythro-1-(Imidazol-4-yl)glycerol 3-phosphate => Water + 3-(Imidazol-4-yl)-2-oxopropyl phosphate  (cytosol)
   Genes: 888825.3.289_8.peg

7. Histidinol-phosphate aminotransferase (EC 2.6.1.9)
   2-Oxoglutarate + L-Histidinol phosphate <=> L-glutamate + 3-(Imidazol-4-yl)-2-oxopropyl phosphate  (cytosol)
   Genes: 888825.3.285_9.peg

8. histidinol-phosphatase, EC 3.1.3.15
   Water + L-Histidinol phosphate => L-Histidinol + hydrogenphosphate  (cytosol)
   Genes: 888825.3.295_11.peg

9. histidinol dehydrogenase, EC 1.1.1.23
   Water + L-Histidinol + 2 Nicotinamide adenine dinucleotide => 3 proton + L-histidine + 2 Nicotinamide adenine dinucleotide - reduced  (cytosol)
   Genes: 888825.3.288_15.peg

10. Histidase, EC 4.3.1.3
   L-histidine => Ammonium + Urocanate  (cytosol)
   Genes: (WP_032914340.1 or HMPREF9398_RS01435) or WP_002896385.1

11. Urocanase, EC 4.2.1.49
   Water + Urocanate => 4-Imidazolone-5-propanoate  (cytosol)
   Genes: WP_002896499.1 or HMPREF9398_RS01465

12. Imidazolonepropionase, EC 3.5.2.7
   4-Imidazolone-5-propanoate + Water => N-Formimidoyl-L-glutamate + proton  (cytosol)
   Genes: HMPREF9398_RS01470 or WP_002896498.1

13. formimidoylglutamase, EC 3.5.3.8
   N-Formimidoyl-L-glutamate + Water + proton => Formamide + L-glutamate  (cytosol)
   Genes: HMPREF9398_RS01430 or HMPREF9398_RS08260

14. Histidine Decarboxylase, EC 4.1.1.22, 4.1.1.28
   proton + L-histidine => Carbon dioxide + Histamine  (cytosol)
   Genes: WP_002895000.1 or HMPREF9398_RS06385

15. L-histidinol:NAD+ oxidoreductase
   L-Histidinol + Nicotinamide adenine dinucleotide <=> proton + L-Histidinal + Nicotinamide adenine dinucleotide - reduced  (cytosol)
   Genes: (HMPREF9398_RS06010 or WP_002895133.1) or (WP_002895133.1 or HMPREF9398_RS06010)

16. L-histidinal:NAD+ oxidoreductase
   Water + L-Histidinal + Nicotinamide adenine dinucleotide => 2 proton + L-histidine + Nicotinamide adenine dinucleotide - reduced  (cytosol)
   Genes: (HMPREF9398_RS06010 or WP_002895133.1) or (WP_002895133.1 or HMPREF9398_RS06010)

17. N-Formyl-L-aspartate amidohydrolase
   Water + N-Formyl-L-aspartate <=> L-aspartate + Formate  (cytosol)
   Genes: HMPREF9398_RS02075